# Metabolic pathways - Streptomyces lincolnensis (part 7 of 10)
KEGG pathway sls01100
Organism: Streptomyces lincolnensis (Prokaryotes > Bacteria > Actinomycetota > Streptomyces)
The steps and any description are KEGG's general ones. This genome's genes are matched to them by orthology.

## Further reactions
* 3-Dehydroshikimate <=> 3,4-Dihydroxybenzoate. 3-Dehydroshikimate <=> 3,4-Dihydroxybenzoate + H2O (R01627, EC 4.2.1.118). Catalysed by 3-dehydroshikimate dehydratase: SLINC_7057.
* Malonyl-[acyl-carrier protein] + Hexadecanoyl-[acp] <=> 3-Oxostearoyl-[acp]. Hexadecanoyl-[acp] + Malonyl-[acyl-carrier protein] <=> 3-Oxostearoyl-[acp] + Acyl-carrier protein + CO2 (R07762, EC 2.3.1.179). Catalysed by 3-oxoacyl-[acyl-carrier-protein] synthase II: SLINC_0384, SLINC_0385, SLINC_2734, SLINC_4423, SLINC_6432, SLINC_6768.
* 3-Oxostearoyl-[acp] <=> (3R)-3-Hydroxyoctadecanoyl-[acyl-carrier protein]. 3-Oxostearoyl-[acp] + NADPH + H+ <=> (3R)-3-Hydroxyoctadecanoyl-[acyl-carrier protein] + NADP+ (R07763, EC 1.1.1.100). Catalysed by 3-oxoacyl-[acyl-carrier protein] reductase: SLINC_0383, SLINC_0406, SLINC_1114, SLINC_1464, SLINC_1524, SLINC_2078, SLINC_2096, SLINC_4418, SLINC_4915, SLINC_6168, SLINC_6428, SLINC_6785.
* Retinol <=> Retinal. Retinol + NAD+ <=> Retinal + NADH + H+ (R02124, EC 1.1.1.1). Catalysed by S-(hydroxymethyl)glutathione dehydrogenase / alcohol dehydrogenase: SLINC_1943, SLINC_2639; alcohol dehydrogenase, propanol-preferring: SLINC_3153, SLINC_7958.
* CoA <=> Acyl-carrier protein. CoA + Apo-[acyl-carrier protein] <=> Adenosine 3',5'-bisphosphate + Acyl-carrier protein (R01625, EC 2.7.8.7, 2.7.8.-). Catalysed by holo-[acyl-carrier protein] synthase: SLINC_5088; enterobactin synthetase component D / holo-[acyl-carrier protein] synthase: SLINC_7091; 4'-phosphopantetheinyl transferase: SLINC_8307.
* Acyl-carrier protein <=> Pantetheine 4'-phosphate. Acyl-carrier protein + H2O <=> Pantetheine 4'-phosphate + Apo-[acyl-carrier protein] (R01623, EC 3.1.4.14). Catalysed by [acyl-carrier-protein] phosphodiesterase: SLINC_7089.
* Hexadecanoyl-[acp] <=> Hexadecenoyl-[acyl-carrier protein]. Hexadecanoyl-[acp] + 2 Reduced ferredoxin + Oxygen + 2 H+ <=> Hexadecenoyl-[acyl-carrier protein] + 2 Oxidized ferredoxin + 2 H2O (R08161, EC 1.14.19.2). Catalysed by acyl-[acyl-carrier protein] desaturase: SLINC_7149.
* Acetoacetyl-CoA <=> Acetoacetate. Succinyl-CoA + Acetoacetate <=> Succinate + Acetoacetyl-CoA (R00410, EC 2.8.3.5). Catalysed by 3-oxoacid CoA-transferase subunit A: SLINC_0706, SLINC_7136; 3-oxoacid CoA-transferase subunit B: SLINC_7135.
* Acetoacetyl-CoA <=> Acetoacetate. ATP + Acetoacetate + CoA <=> AMP + Diphosphate + Acetoacetyl-CoA (R01357, EC 6.2.1.16). Catalysed by acetoacetyl-CoA synthetase: SLINC_1576.
* Acetoacetyl-CoA <=> (S)-3-Hydroxybutanoyl-CoA. (S)-3-Hydroxybutanoyl-CoA + NADP+ <=> Acetoacetyl-CoA + NADPH + H+ (R01976, EC 1.1.1.157). Catalysed by 3-hydroxybutyryl-CoA dehydrogenase: SLINC_1791, SLINC_4312, SLINC_5773, SLINC_6874, SLINC_7481, SLINC_8378.
* (S)-3-Hydroxybutanoyl-CoA <=> (R)-3-Hydroxybutanoyl-CoA (R03276, EC 5.1.2.3). Catalysed by 3-hydroxyacyl-CoA dehydrogenase / enoyl-CoA hydratase / 3-hydroxybutyryl-CoA epimerase: SLINC_7164.
* Butanoyl-CoA <=> Crotonoyl-CoA. Butanoyl-CoA + NADP+ <=> Crotonoyl-CoA + NADPH + H+ (R09738, EC 1.3.1.86). Catalysed by crotonyl-CoA reductase: SLINC_6872, SLINC_8376.
* 3-Oxopropanoate <=> beta-Alanine. beta-Alanine + 2-Oxoglutarate <=> 3-Oxopropanoate + L-Glutamate (R00908, EC 2.6.1.19, 2.6.1.55). Catalysed by 4-aminobutyrate aminotransferase: SLINC_0892, SLINC_6816; 4-aminobutyrate aminotransferase / (S)-3-amino-2-methylpropionate transaminase / 5-aminovalerate transaminase: SLINC_6096; taurine---2-oxoglutarate transaminase: SLINC_4626.
* Propanoyl-CoA <=> Propanoyl phosphate. Propanoyl-CoA + Orthophosphate <=> Propanoyl phosphate + CoA (R00921, EC 2.3.1.8). Catalysed by phosphate acetyltransferase: SLINC_5816.
* Methylmalonate <=> (R)-Methylmalonyl-CoA. Methylmalonate + CoA + ATP <=> (R)-Methylmalonyl-CoA + AMP + Diphosphate (R03383, EC 6.2.1.-). Catalysed by malonyl-CoA/methylmalonyl-CoA synthetase: SLINC_2796.
* Propanoyl-CoA <=> 2-Methylacetoacetyl-CoA. Propanoyl-CoA + Acetyl-CoA <=> CoA + 2-Methylacetoacetyl-CoA (R00927, EC 2.3.1.16). Catalysed by acetyl-CoA acyltransferase: SLINC_1511, SLINC_2347, SLINC_2674, SLINC_6407.
* Propanoyl-CoA <=> Enzyme N6-(S-propyldihydrolipoyl)lysine. Propanoyl-CoA + Enzyme N6-(dihydrolipoyl)lysine <=> CoA + Enzyme N6-(S-propyldihydrolipoyl)lysine (R10998, EC 2.3.1.168). Catalysed by 2-oxoisovalerate dehydrogenase E2 component (dihydrolipoyl transacylase): SLINC_4317, SLINC_4332.
* 2-Chloro-3-oxoadipate <=> 2,5-Dichloro-4-oxohex-2-enedioate. 2,5-Dichloro-4-oxohex-2-enedioate + 2 NADH + 2 H+ <=> 2-Chloro-3-oxoadipate + Hydrochloric acid + 2 NAD+ (R06848, EC 1.3.1.32). Catalysed by maleylacetate reductase: SLINC_1034.
* 2,5-Dichloro-4-oxohex-2-enedioate <=> 2,5-Dichloro-carboxymethylenebut-2-en-4-olide. 2,5-Dichloro-carboxymethylenebut-2-en-4-olide + H2O <=> 2,5-Dichloro-4-oxohex-2-enedioate (R06835, EC 3.1.1.45). Catalysed by carboxymethylenebutenolidase: SLINC_8545.
* Fumarate <=> L-Aspartate. L-Aspartate <=> Fumarate + Ammonia (R00490, EC 4.3.1.1). Catalysed by aspartate ammonia-lyase: SLINC_0802.
* L-Glutamate <=> L-Glutamine. L-Glutamine + H2O <=> L-Glutamate + Ammonia (R00256, EC 3.5.1.2, 6.3.5.5). Catalysed by glutaminase: SLINC_0801; carbamoyl-phosphate synthase large subunit: SLINC_1665; carbamoyl-phosphate synthase small subunit: SLINC_1666; phosphoribosylformylglycinamidine synthase subunit PurQ / glutaminase: SLINC_4074.
* L-Glutamate <=> D-Glutamate (R00260, EC 5.1.1.3). Catalysed by glutamate racemase: SLINC_0942.
* 2-Oxoglutarate <=> L-Glutamate. 2 L-Glutamate + NADP+ <=> L-Glutamine + 2-Oxoglutarate + NADPH + H+ (R00114, EC 1.4.1.13). Catalysed by glutamate synthase (NADPH) large chain: SLINC_2355; glutamate synthase (NADPH) small chain: SLINC_2283, SLINC_2354.
* L-Glutamate <=> (S)-1-Pyrroline-5-carboxylate. (S)-1-Pyrroline-5-carboxylate + NAD+ + 2 H2O <=> L-Glutamate + NADH + H+ (R00707, EC 1.2.1.88). Catalysed by 1-pyrroline-5-carboxylate dehydrogenase: SLINC_5957.
* 2-Oxoglutarate <=> L-Glutamate. L-Glutamate + NAD+ + H2O <=> 2-Oxoglutarate + Ammonia + NADH + H+ (R00243, EC 1.4.1.2, 1.4.1.3). Catalysed by glutamate dehydrogenase (NAD(P)+): SLINC_7215; glutamate dehydrogenase: SLINC_3403.
* Glycine + 2-Oxoglutarate <=> Glyoxylate + L-Glutamate. Glycine + H2O + Oxygen <=> Glyoxylate + Ammonia + Hydrogen peroxide (R00366, EC 1.4.3.3). Catalysed by D-amino-acid oxidase: SLINC_7174.
* Glyoxylate <=> 2-Hydroxy-3-oxopropanoate. 2 Glyoxylate <=> 2-Hydroxy-3-oxopropanoate + CO2 (R00013, EC 4.1.1.47). Catalysed by tartronate-semialdehyde synthase: SLINC_6738.
* (4R)-4-Hydroxy-2-oxoglutarate <=> L-erythro-4-Hydroxyglutamate. L-erythro-4-Hydroxyglutamate + 2-Oxoglutarate <=> (4R)-4-Hydroxy-2-oxoglutarate + L-Glutamate (R05052, EC 2.6.1.1). Catalysed by aspartate aminotransferase: SLINC_0240, SLINC_5015, SLINC_8319.
* L-erythro-4-Hydroxyglutamate <=> L-1-Pyrroline-3-hydroxy-5-carboxylate. L-1-Pyrroline-3-hydroxy-5-carboxylate + NAD+ + 2 H2O <=> L-erythro-4-Hydroxyglutamate + NADH + H+ (R04444, EC 1.2.1.88). Catalysed by 1-pyrroline-5-carboxylate dehydrogenase: SLINC_5957.
* L-erythro-4-Hydroxyglutamate <=> L-1-Pyrroline-3-hydroxy-5-carboxylate. L-1-Pyrroline-3-hydroxy-5-carboxylate + NADP+ + 2 H2O <=> L-erythro-4-Hydroxyglutamate + NADPH + H+ (R04445, EC 1.2.1.88). Catalysed by 1-pyrroline-5-carboxylate dehydrogenase: SLINC_5957.
* L-erythro-4-Hydroxyglutamate <=> L-4-Hydroxyglutamate semialdehyde. L-erythro-4-Hydroxyglutamate + NADH + H+ <=> L-4-Hydroxyglutamate semialdehyde + NAD+ + H2O (R05051, EC 1.2.1.88). Catalysed by 1-pyrroline-5-carboxylate dehydrogenase: SLINC_5957.
* Glyoxylate <=> Glycolate. Glycolate + Acceptor <=> Glyoxylate + Reduced acceptor (R00476, EC 1.1.99.14). Catalysed by glycolate dehydrogenase FAD-linked subunit: SLINC_0825, SLINC_3326.
* Hydroxypyruvate <=> 2-Hydroxy-3-oxopropanoate (R01394, EC 5.3.1.22). Catalysed by hydroxypyruvate isomerase: SLINC_0092, SLINC_6740.
* Glycine <=> L-2-Amino-3-oxobutanoic acid. Acetyl-CoA + Glycine <=> CoA + L-2-Amino-3-oxobutanoic acid (R00371, EC 2.3.1.29). Catalysed by glycine C-acetyltransferase: SLINC_7225.
* Glycine <=> L-Threonine. L-Threonine <=> Glycine + Acetaldehyde (R00751, EC 4.1.2.48). Catalysed by threonine aldolase: SLINC_1164.
* L-Threonine <=> L-2-Amino-3-oxobutanoic acid. L-Threonine + NAD+ <=> L-2-Amino-3-oxobutanoic acid + NADH + H+ (R01465, EC 1.1.1.103). Catalysed by threonine 3-dehydrogenase: SLINC_0049, SLINC_7224.
* (S)-Lactate <=> Acetate. (S)-Lactate + Oxygen <=> Acetate + CO2 + H2O (R00319, EC 1.13.12.4). Catalysed by lactate 2-monooxygenase: SLINC_7725.
* Acetate <=> Acetyl-CoA. ATP + Acetate + CoA <=> ADP + Acetyl-CoA + Orthophosphate (R00229, EC 6.2.1.13). Catalysed by acetate---CoA ligase (ADP-forming): SLINC_3743.
* Acetate <=> Acetyl adenylate. ATP + Acetate <=> Diphosphate + Acetyl adenylate (R00316, EC 6.2.1.1). Catalysed by acetyl-CoA synthetase: SLINC_4682, SLINC_6730.
* Acetyl adenylate <=> Acetyl-CoA. Acetyl adenylate + CoA <=> AMP + Acetyl-CoA (R00236, EC 6.2.1.1). Catalysed by acetyl-CoA synthetase: SLINC_4682, SLINC_6730.
* Acetaldehyde <=> Acetate. Acetaldehyde + NAD+ + H2O <=> Acetate + NADH + H+ (R00710, EC 1.2.1.3). Catalysed by aldehyde dehydrogenase (NAD+): SLINC_0085, SLINC_0529, SLINC_0879, SLINC_1944, SLINC_2658, SLINC_4743, SLINC_5296.
* Acetaldehyde <=> Acetate. Acetaldehyde + NADP+ + H2O <=> Acetate + NADPH + H+ (R00711, EC 1.2.1.-). Catalysed by aldehyde dehydrogenase: SLINC_1298.
* Acetyl phosphate <=> Acetate. Acetyl phosphate + H2O <=> Acetate + Orthophosphate (R00317, EC 3.6.1.7). Catalysed by acylphosphatase: SLINC_6019.
* Pyruvate <=> Acetyl-CoA. Acetyl-CoA + Formate <=> CoA + Pyruvate (R00212, EC 2.3.1.54). Catalysed by formate C-acetyltransferase: SLINC_7902.
* Pyruvate <=> (R)-Lactate. (R)-Lactate + NAD+ <=> Pyruvate + NADH + H+ (R00704, EC 1.1.1.28). Catalysed by D-lactate dehydrogenase: SLINC_7960.
* Pyruvate <=> L-Cysteine. L-Cysteine + H2O <=> Hydrogen sulfide + Pyruvate + Ammonia (R00782, EC 4.4.1.1, 4.4.1.13, 4.4.1.28). Catalysed by cystathionine gamma-lyase: SLINC_4229; cysteine-S-conjugate beta-lyase: SLINC_7805; L-cysteine desulfidase: SLINC_0955.
* L-Cystine <=> Thiocysteine. L-Cystine + H2O <=> Pyruvate + Ammonia + Thiocysteine (R02408, EC 4.4.1.1, 4.4.1.13). Catalysed by cystathionine gamma-lyase: SLINC_4229; cysteine-S-conjugate beta-lyase: SLINC_7805.
* L-Cysteate <=> 3-Sulfopyruvate. L-Cysteate + 2-Oxoglutarate <=> 3-Sulfopyruvate + L-Glutamate (R02433, EC 2.6.1.1). Catalysed by aspartate aminotransferase: SLINC_0240, SLINC_5015, SLINC_8319.
* D-Alanine <=> D-Alanyl-D-alanine. ATP + 2 D-Alanine <=> ADP + Orthophosphate + D-Alanyl-D-alanine (R01150, EC 6.3.2.4). Catalysed by D-alanine-D-alanine ligase: SLINC_6001.
* Pyruvate <=> Mercaptopyruvate. Mercaptopyruvate + Thioredoxin <=> Hydrogen sulfide + Pyruvate + Thioredoxin disulfide (R03105, EC 2.8.1.2). Catalysed by thiosulfate/3-mercaptopyruvate sulfurtransferase: SLINC_0818, SLINC_3956, SLINC_6260.
* Pyruvate <=> Acetate. Pyruvate + Ubiquinone + H2O <=> Acetate + Ubiquinol + CO2 (R03145, EC 1.2.5.1). Catalysed by pyruvate dehydrogenase (quinone): SLINC_6939, SLINC_8178.
* 3-Sulfinylpyruvate <=> 3-Sulfino-L-alanine. 3-Sulfino-L-alanine + 2-Oxoglutarate <=> 3-Sulfinylpyruvate + L-Glutamate (R02619, EC 2.6.1.1). Catalysed by aspartate aminotransferase: SLINC_0240, SLINC_5015, SLINC_8319.
* L-Cysteine + [Enzyme]-cysteine <=> [Enzyme]-S-sulfanylcysteine. [Enzyme]-cysteine + L-Cysteine <=> [Enzyme]-S-sulfanylcysteine + L-Alanine (R07460, EC 2.8.1.7). Catalysed by cysteine desulfurase: SLINC_2488, SLINC_5917.
* 3-Sulfino-L-alanine <=> Hypotaurine. 3-Sulfino-L-alanine <=> Hypotaurine + CO2 (R02466, EC 4.1.1.15). Catalysed by glutamate decarboxylase: SLINC_4748.
* Taurine <=> L-Cysteate. L-Cysteate <=> Taurine + CO2 (R01682, EC 4.1.1.15). Catalysed by glutamate decarboxylase: SLINC_4748.
* Taurine <=> Sulfoacetaldehyde. Taurine + 2-Oxoglutarate <=> Sulfoacetaldehyde + L-Glutamate (R01684, EC 2.6.1.55). Catalysed by taurine---2-oxoglutarate transaminase: SLINC_4626.
* Mercaptopyruvate <=> L-Cysteine. L-Cysteine + 2-Oxoglutarate <=> Mercaptopyruvate + Glutamate (R00896, EC 2.6.1.1). Catalysed by aspartate aminotransferase: SLINC_0240, SLINC_5015, SLINC_8319.
* Phosphoenolpyruvate <=> Pyruvate. Nucleoside triphosphate + Pyruvate <=> NDP + Phosphoenolpyruvate (R02320, EC 2.7.1.40). Catalysed by pyruvate kinase: SLINC_2330, SLINC_5814.
* Phosphoenolpyruvate <=> Enolpyruvoyl-2-diphospho-5'-guanosine. Phosphoenolpyruvate + GTP <=> Enolpyruvoyl-2-diphospho-5'-guanosine + Diphosphate (R12646, EC 2.7.7.105). Catalysed by 2-phospho-L-lactate/phosphoenolpyruvate guanylyltransferase: SLINC_5998.
* Enolpyruvoyl-2-diphospho-5'-guanosine <=> Dehydro coenzyme F420-0. Enolpyruvoyl-2-diphospho-5'-guanosine + 7,8-Didemethyl-8-hydroxy-5-deazariboflavin <=> GMP + Dehydro coenzyme F420-0 (R12648, EC 2.7.8.28). Catalysed by LPPG:FO 2-phospho-L-lactate transferase: SLINC_3442.
* Dehydro coenzyme F420-0 <=> Coenzyme F420-0. Coenzyme F420-0 + FMN <=> Dehydro coenzyme F420-0 + Reduced FMN (R12720, EC 1.3.8.17). Catalysed by dehydro coenzyme F420 reductase / coenzyme F420-0:L-glutamate ligase / coenzyme F420-1:gamma-L-glutamate ligase: SLINC_3443.
* Oxaloacetate <=> L-Aspartate. L-Aspartate + H2O + Oxygen <=> Oxaloacetate + Ammonia + Hydrogen peroxide (R00357, EC 1.4.3.16). Catalysed by L-aspartate oxidase: SLINC_4780.
* Glycine <=> N,N-Dimethylglycine. 2 S-Adenosyl-L-methionine + Glycine <=> 2 S-Adenosyl-L-homocysteine + N,N-Dimethylglycine (R10060, EC 2.1.1.156). Catalysed by glycine/sarcosine N-methyltransferase: SLINC_0113.
* 2-Oxoglutarate <=> Succinyl-CoA. 2-Oxoglutarate + CoA + NAD+ <=> Succinyl-CoA + CO2 + NADH + H+ (R08549, EC 1.2.1.105). Catalysed by dihydrolipoyl dehydrogenase: SLINC_0022, SLINC_0678, SLINC_2514; multifunctional 2-oxoglutarate metabolism enzyme: SLINC_5684.
* D-Glutamate <=> D-Glutamine. D-Glutamine + H2O <=> D-Glutamate + Ammonia (R01579, EC 3.5.1.2). Catalysed by glutaminase: SLINC_0801; phosphoribosylformylglycinamidine synthase subunit PurQ / glutaminase: SLINC_4074.
* (3S)-Citramalyl-CoA <=> (S)-2-Methylmalate. Succinyl-CoA + (S)-2-Methylmalate <=> Succinate + (3S)-Citramalyl-CoA (R03154, EC 2.8.3.22). Catalysed by itaconate CoA-transferase: SLINC_7558.
* trans,trans-Farnesyl diphosphate <=> (1E,4S,5E,7R)-Germacra-1(10),5-dien-11-ol. trans,trans-Farnesyl diphosphate + H2O <=> (1E,4S,5E,7R)-Germacra-1(10),5-dien-11-ol + Diphosphate (R07647, EC 4.2.3.22). Catalysed by germacradienol/geosmin synthase: SLINC_6548.
* 5'-Methylthioadenosine <=> 5'-S-Methyl-5'-thioinosine. 5'-Methylthioadenosine + H2O <=> 5'-S-Methyl-5'-thioinosine + Ammonia (R09660, EC 3.5.4.31). Catalysed by 5-methylthioadenosine/S-adenosylhomocysteine deaminase: SLINC_2295.
* 2-Methylpropanoyl-CoA <=> 2-Methylprop-2-enoyl-CoA. 2-Methylpropanoyl-CoA + Acceptor <=> 2-Methylprop-2-enoyl-CoA + Reduced acceptor (R02661, EC 1.3.8.5, 1.3.8.7). Catalysed by acyl-CoA dehydrogenase: SLINC_0077, SLINC_1924, SLINC_5897, SLINC_8320; short-chain 2-methylacyl-CoA dehydrogenase: SLINC_3198.
* 2-Methylprop-2-enoyl-CoA <=> (S)-3-Hydroxyisobutyryl-CoA. 2-Methylprop-2-enoyl-CoA + H2O <=> (S)-3-Hydroxyisobutyryl-CoA (R04224, EC 4.2.1.17). Catalysed by enoyl-CoA hydratase: SLINC_5880; 3-hydroxyacyl-CoA dehydrogenase / enoyl-CoA hydratase / 3-hydroxybutyryl-CoA epimerase: SLINC_7164.
* (S)-3-Hydroxyisobutyrate <=> (S)-Methylmalonate semialdehyde. (S)-3-Hydroxyisobutyrate + NAD+ <=> (S)-Methylmalonate semialdehyde + NADH + H+ (R05066, EC 1.1.1.31). Catalysed by 3-hydroxyisobutyrate dehydrogenase: SLINC_6401, SLINC_7587.
* (S)-Methylmalonate semialdehyde <=> Propanoyl-CoA. (S)-Methylmalonate semialdehyde + CoA + NAD+ <=> Propanoyl-CoA + CO2 + NADH + H+ (R00935, EC 1.2.1.27). Catalysed by malonate-semialdehyde dehydrogenase (acetylating) / methylmalonate-semialdehyde dehydrogenase: SLINC_3146.
* (S)-Methylmalonate semialdehyde <=> Methylmalonate. (S)-Methylmalonate semialdehyde + NAD+ + H2O <=> Methylmalonate + NADH + H+ (R03869, EC 1.2.1.3). Catalysed by aldehyde dehydrogenase (NAD+): SLINC_0085, SLINC_0529, SLINC_0879, SLINC_1944, SLINC_2658, SLINC_4743, SLINC_5296.
* (S)-Methylmalonate semialdehyde <=> L-3-Aminoisobutanoate. L-3-Aminoisobutanoate + 2-Oxoglutarate <=> (S)-Methylmalonate semialdehyde + L-Glutamate (R04188, EC 2.6.1.22). Catalysed by 4-aminobutyrate aminotransferase / (S)-3-amino-2-methylpropionate transaminase / 5-aminovalerate transaminase: SLINC_6096.
* 2-Methylpropanoyl-CoA <=> [Dihydrolipoyllysine-residue (2-methylpropanoyl)transferase] S-(2-methylpropanoyl)dihydrolipoyllysine. 2-Methylpropanoyl-CoA + Enzyme N6-(dihydrolipoyl)lysine <=> CoA + [Dihydrolipoyllysine-residue (2-methylpropanoyl)transferase] S-(2-methylpropanoyl)dihydrolipoyllysine (R02662, EC 2.3.1.168). Catalysed by 2-oxoisovalerate dehydrogenase E2 component (dihydrolipoyl transacylase): SLINC_4317, SLINC_4332.
* D-Phenylalanine <=> Phenylpyruvate. D-Phenylalanine + H2O + Quinone <=> Phenylpyruvate + Ammonia + Hydroquinone (R01374, EC 1.4.5.1). Catalysed by D-amino-acid dehydrogenase: SLINC_1010, SLINC_1249.
* Phenylpyruvate <=> 2-Hydroxyphenylacetate. Phenylpyruvate + Oxygen <=> 2-Hydroxyphenylacetate + CO2 (R01372, EC 1.13.11.27). Catalysed by 4-hydroxyphenylpyruvate dioxygenase: SLINC_3331.
* 2-Phenylacetamide <=> Phenylacetic acid. 2-Phenylacetamide + H2O <=> Phenylacetic acid + Ammonia (R02540, EC 3.5.1.4). Catalysed by amidase: SLINC_1248, SLINC_7352, SLINC_7413, SLINC_8078.
* Phenylacetic acid <=> Phenylacetaldehyde. Phenylacetaldehyde + NAD+ + H2O <=> Phenylacetic acid + NADH + H+ (R02536, EC 1.2.1.39). Catalysed by phenylacetaldehyde dehydrogenase: SLINC_7690.
* Benzene-1,2,4-triol <=> 2-Maleylacetate. Benzene-1,2,4-triol + Oxygen <=> 2-Maleylacetate (R03891, EC 1.13.11.37). Catalysed by hydroxyquinol 1,2-dioxygenase: SLINC_1035.
* Benzene-1,2,4-triol <=> 3-Hydroxy-cis,cis-muconate. Benzene-1,2,4-triol + Oxygen <=> 3-Hydroxy-cis,cis-muconate (R04061, EC 1.13.11.37). Catalysed by hydroxyquinol 1,2-dioxygenase: SLINC_1035.
* Maleylpyruvate <=> 3-Fumarylpyruvate (R03868, EC 5.2.1.4). Catalysed by maleylpyruvate isomerase: SLINC_2256.
* L-Phenylalanine <=> 2-Phenylacetamide. L-Phenylalanine + Oxygen <=> 2-Phenylacetamide + CO2 (R00698, EC 1.11.1.21). Catalysed by catalase-peroxidase: SLINC_6316.
* L-Tyrosine + 3,4-Dihydroxy-L-phenylalanine <=> Dopaquinone. 3,4-Dihydroxy-L-phenylalanine + L-Tyrosine + Oxygen <=> Dopaquinone + 3,4-Dihydroxy-L-phenylalanine + H2O (R02078, EC 1.14.18.1). Catalysed by tyrosinase: SLINC_0493, SLINC_3116, SLINC_6310.
* 4-Hydroxyphenylacetaldehyde <=> 4-Hydroxyphenylacetate. 4-Hydroxyphenylacetaldehyde + NAD+ + H2O <=> 4-Hydroxyphenylacetate + NADH + H+ (R02695, EC 1.2.1.39). Catalysed by phenylacetaldehyde dehydrogenase: SLINC_7690.
* Mandelonitrile <=> Prunasin. Prunasin + H2O <=> Mandelonitrile + D-Glucose (R02558, EC 3.2.1.21). Catalysed by beta-glucosidase: SLINC_1502, SLINC_2738, SLINC_3375, SLINC_5968, SLINC_6100, SLINC_6473, SLINC_6734, SLINC_8125; beta-glucosidase: SLINC_0194, SLINC_2922, SLINC_3224, SLINC_8188.
* Prunasin <=> Amygdalin. Prunasin + D-Glucose <=> Amygdalin + H2O (R02985, EC 3.2.1.21). Catalysed by beta-glucosidase: SLINC_1502, SLINC_2738, SLINC_3375, SLINC_5968, SLINC_6100, SLINC_6473, SLINC_6734, SLINC_8125; beta-glucosidase: SLINC_0194, SLINC_2922, SLINC_3224, SLINC_8188.
* Isoquercitrin <=> Rutin. Rutin + H2O <=> Isoquercitrin + beta-L-Rhamnose (R13063, EC 3.2.1.40). Catalysed by alpha-L-rhamnosidase: SLINC_7497, SLINC_7641.
* Quercetin <=> Isoquercitrin. Isoquercitrin + H2O <=> Quercetin + beta-D-Glucose (R13065, EC 3.2.1.21). Catalysed by beta-glucosidase: SLINC_1502, SLINC_2738, SLINC_3375, SLINC_5968, SLINC_6100, SLINC_6473, SLINC_6734, SLINC_8125; beta-glucosidase: SLINC_0194, SLINC_2922, SLINC_3224, SLINC_8188.
* Ferulate <=> Feruloyl-CoA. Ferulate + CoA + ATP <=> Feruloyl-CoA + Products of ATP breakdown (R05744, EC 6.2.1.34). Catalysed by trans-feruloyl-CoA synthase: SLINC_7075.
* 4-Coumaryl alcohol <=> p-Hydroxyphenyl lignin (R04007, EC 1.11.1.21). Catalysed by catalase-peroxidase: SLINC_6316.
* Coniferyl alcohol <=> Guaiacyl lignin (R02596, EC 1.11.1.21). Catalysed by catalase-peroxidase: SLINC_6316.
* Sinapyl alcohol <=> Syringyl lignin (R03919, EC 1.11.1.21). Catalysed by catalase-peroxidase: SLINC_6316.
* Itaconate <=> Itaconyl-CoA. ATP + Itaconate + CoA <=> ADP + Orthophosphate + Itaconyl-CoA (R02404, EC 6.2.1.5). Catalysed by succinyl-CoA synthetase alpha subunit: SLINC_5177, SLINC_7014; succinyl-CoA synthetase beta subunit: SLINC_5176, SLINC_7013.
* Itaconate <=> Itaconyl-CoA. Succinyl-CoA + Itaconate <=> Succinate + Itaconyl-CoA (R02407, EC 2.8.3.-). Catalysed by itaconate CoA-transferase: SLINC_7558.
* 2-Deoxy-5-keto-D-gluconic acid 6-phosphate <=> 2-Deoxy-5-keto-D-gluconic acid. 2-Deoxy-5-keto-D-gluconic acid + ATP <=> 2-Deoxy-5-keto-D-gluconic acid 6-phosphate + ADP (R05661, EC 2.7.1.92). Catalysed by 5-dehydro-2-deoxygluconokinase: SLINC_3150, SLINC_7271.
* D-Fructose 6-phosphate <=> D-Fructose 1,6-bisphosphate. Diphosphate + D-Fructose 6-phosphate <=> Orthophosphate + D-Fructose 1,6-bisphosphate (R00764, EC 2.7.1.90). Catalysed by ATP-dependent phosphofructokinase / diphosphate-dependent phosphofructokinase: SLINC_1374, SLINC_2450, SLINC_5817.
* D-Ribulose 5-phosphate <=> D-Ribitol 5-phosphate. D-Ribitol 5-phosphate + NADP+ <=> D-Ribulose 5-phosphate + NADPH + H+ (R01525, EC 1.1.1.405). Catalysed by ribitol-5-phosphate 2-dehydrogenase (NADP+) / D-ribitol-5-phosphate cytidylyltransferase: SLINC_2989.
* D-Ribulose 5-phosphate <=> D-Ribulose. ATP + D-Ribulose <=> ADP + D-Ribulose 5-phosphate (R01526, EC 2.7.1.47). Catalysed by D-ribulokinase: SLINC_3047.
* GTP <=> Guanosine 3'-diphosphate 5'-triphosphate. ATP + GTP <=> AMP + Guanosine 3'-diphosphate 5'-triphosphate (R00429, EC 2.7.6.5). Catalysed by GTP diphosphokinase / guanosine-3',5'-bis(diphosphate) 3'-diphosphatase: SLINC_1698, SLINC_6204.
* Guanosine 3'-diphosphate 5'-triphosphate <=> Guanosine 3',5'-bis(diphosphate). Guanosine 3'-diphosphate 5'-triphosphate + H2O <=> Guanosine 3',5'-bis(diphosphate) + Orthophosphate (R03409, EC 3.6.1.11, 3.6.1.40). Catalysed by exopolyphosphatase / guanosine-5'-triphosphate,3'-diphosphate pyrophosphatase: SLINC_3514, SLINC_4811, SLINC_6312, SLINC_7734.
* Guanosine 3',5'-bis(diphosphate) <=> GDP. Guanosine 3',5'-bis(diphosphate) + H2O <=> GDP + Diphosphate (R00336, EC 3.1.7.2). Catalysed by GTP diphosphokinase / guanosine-3',5'-bis(diphosphate) 3'-diphosphatase: SLINC_1698, SLINC_6204.
* GDP <=> GTP. GTP + Pyruvate <=> GDP + Phosphoenolpyruvate (R00430, EC 2.7.1.40). Catalysed by pyruvate kinase: SLINC_2330, SLINC_5814.
* GTP <=> 3',5'-Cyclic GMP. GTP <=> 3',5'-Cyclic GMP + Diphosphate (R00434, EC 4.6.1.1). Catalysed by adenylate cyclase: SLINC_5311.
* Guanine <=> GMP. GMP + Diphosphate <=> Guanine + 5-Phospho-alpha-D-ribose 1-diphosphate (R01229, EC 2.4.2.8). Catalysed by hypoxanthine phosphoribosyltransferase: SLINC_4757.
* Xanthine <=> Xanthosine 5'-phosphate. Xanthosine 5'-phosphate + Diphosphate <=> Xanthine + 5-Phospho-alpha-D-ribose 1-diphosphate (R02142, EC 2.4.2.8). Catalysed by hypoxanthine phosphoribosyltransferase: SLINC_4757.
* Xanthosine 5'-phosphate <=> Xanthosine. Xanthosine 5'-phosphate + H2O <=> Xanthosine + Orthophosphate (R02719, EC 3.1.3.5). Catalysed by 5'-nucleotidase: SLINC_3974; 5'-nucleotidase: SLINC_3263; 5'-nucleotidase / UDP-sugar diphosphatase: SLINC_4544.
* Xanthosine <=> Xanthine. Xanthosine + Orthophosphate <=> Xanthine + alpha-D-Ribose 1-phosphate (R02297, EC 2.4.2.1). Catalysed by purine-nucleoside phosphorylase: SLINC_5301.
* dGTP <=> dGMP. dGTP + H2O <=> dGMP + Diphosphate (R01855, EC 3.6.1.-). Catalysed by XTP/dITP diphosphohydrolase: SLINC_3304.
* dGTP <=> Deoxyguanosine. dGTP + H2O <=> Deoxyguanosine + Triphosphate (R01856, EC 3.1.5.1). Catalysed by dGTPase: SLINC_2852.
* Deoxyguanosine <=> dGMP. dGMP + H2O <=> Deoxyguanosine + Orthophosphate (R01968, EC 3.1.3.5). Catalysed by 5'-nucleotidase: SLINC_3974; 5'-nucleotidase: SLINC_3263; 5'-nucleotidase / UDP-sugar diphosphatase: SLINC_4544.
* Deoxyguanosine <=> Guanine. Deoxyguanosine + Orthophosphate <=> Guanine + 2-Deoxy-D-ribose 1-phosphate (R01969, EC 2.4.2.1). Catalysed by purine-nucleoside phosphorylase: SLINC_5301.
* Tetrahydrofolate <=> 10-Formyltetrahydrofolate. 10-Formyltetrahydrofolate + H2O <=> Formate + Tetrahydrofolate (R00944, EC 3.5.1.10). Catalysed by formyltetrahydrofolate deformylase: SLINC_3761, SLINC_8177.
* Folinic acid <=> 5,10-Methenyltetrahydrofolate. ATP + Folinic acid + H+ <=> ADP + Orthophosphate + 5,10-Methenyltetrahydrofolate (R02301, EC 6.3.3.2). Catalysed by 5-formyltetrahydrofolate cyclo-ligase: SLINC_3615.
* Tetrahydrofolate <=> 10-Formyltetrahydrofolate. L-Methionyl-tRNA + 10-Formyltetrahydrofolate <=> Tetrahydrofolate + N-Formylmethionyl-tRNA (R03940, EC 2.1.2.9). Catalysed by methionyl-tRNA formyltransferase: SLINC_1655, SLINC_7016.
* Tetrahydrofolate <=> 5,10-Methenyltetrahydrofolate. 5'-Phosphoribosylglycinamide + 5,10-Methenyltetrahydrofolate + H2O <=> 5'-Phosphoribosyl-N-formylglycinamide + Tetrahydrofolate (R04326, EC 2.1.2.2). Catalysed by phosphoribosylglycinamide formyltransferase 1: SLINC_5180.
* Thiosulfate <=> Sulfite. Thiosulfate + Cyanide ion <=> Sulfite + Thiocyanate (R01931, EC 2.8.1.1). Catalysed by thiosulfate/3-mercaptopyruvate sulfurtransferase: SLINC_0818, SLINC_3956, SLINC_6260.
* Adenylyl sulfate <=> P1,P4-Bis(5'-adenosyl)tetraphosphate. Adenylyl sulfate + ATP <=> Sulfate + P1,P4-Bis(5'-adenosyl)tetraphosphate (R01618, EC 2.7.7.53). Catalysed by ATP adenylyltransferase: SLINC_1715.
* AMP <=> Adenosine. ATP + Adenosine <=> ADP + AMP (R00185, EC 2.7.1.20). Catalysed by adenosine kinase: SLINC_2489, SLINC_5447.
* Adenosine <=> Adenine. Adenosine + Orthophosphate <=> Adenine + alpha-D-Ribose 1-phosphate (R01561, EC 2.4.2.1). Catalysed by purine-nucleoside phosphorylase: SLINC_5301; purine-nucleoside/S-methyl-5'-thioadenosine phosphorylase / adenosine deaminase: SLINC_2411.
* AMP <=> Adenine. AMP + Diphosphate <=> Adenine + 5-Phospho-alpha-D-ribose 1-diphosphate (R00190, EC 2.4.2.7). Catalysed by adenine phosphoribosyltransferase: SLINC_1699.
* P1,P4-Bis(5'-adenosyl)tetraphosphate <=> ADP. ADP + ATP <=> Orthophosphate + P1,P4-Bis(5'-adenosyl)tetraphosphate (R00126, EC 2.7.7.53). Catalysed by ATP adenylyltransferase: SLINC_1715.
* ATP <=> 3',5'-Cyclic AMP. ATP <=> 3',5'-Cyclic AMP + Diphosphate (R00089, EC 4.6.1.1). Catalysed by adenylate cyclase: SLINC_5311.
* dATP <=> dADP. dATP + Pyruvate <=> dADP + Phosphoenolpyruvate (R01138, EC 2.7.1.40). Catalysed by pyruvate kinase: SLINC_2330, SLINC_5814.
* dADP <=> dAMP. ATP + dAMP <=> ADP + dADP (R01547, EC 2.7.4.3). Catalysed by adenylate kinase: SLINC_5062.
* dAMP <=> Deoxyadenosine. dAMP + H2O <=> Deoxyadenosine + Orthophosphate (R02088, EC 3.1.3.5). Catalysed by 5'-nucleotidase: SLINC_3974; 5'-nucleotidase: SLINC_3263; 5'-nucleotidase / UDP-sugar diphosphatase: SLINC_4544.
* Deoxyadenosine <=> Deoxyinosine. Deoxyadenosine + H2O <=> Deoxyinosine + Ammonia (R02556, EC 3.5.4.4). Catalysed by adenosine deaminase: SLINC_0522, SLINC_5014, SLINC_5285.
* Deoxyadenosine <=> Adenine. Deoxyadenosine + Orthophosphate <=> Adenine + 2-Deoxy-D-ribose 1-phosphate (R02557, EC 2.4.2.1). Catalysed by purine-nucleoside phosphorylase: SLINC_5301.
* Dimethyl sulfone <=> Methanesulfonic acid. Dimethyl sulfone + 2 Reduced FMN + 2 Oxygen <=> Methanesulfonic acid + Formaldehyde + 2 FMN + 2 H2O (R10203, EC 1.14.14.35). Catalysed by dimethylsulfone monooxygenase: SLINC_0536.
* Methanesulfonic acid <=> Sulfite. Methanesulfonic acid + Reduced FMN + Oxygen <=> FMN + Sulfite + H2O + Formaldehyde (R10206, EC 1.14.14.34, 1.14.14.5). Catalysed by FMN reductase: SLINC_0534, SLINC_0723, SLINC_2830, SLINC_4855; alkanesulfonate monooxygenase: SLINC_0532, SLINC_0606, SLINC_0822, SLINC_4862, SLINC_6764.
* Cob(I)yrinate a,c diamide <=> Adenosyl cobyrinate a,c diamide. Cob(I)yrinate a,c diamide + ATP <=> Adenosyl cobyrinate a,c diamide + Triphosphate (R05220, EC 2.5.1.17). Catalysed by cob(I)alamin adenosyltransferase: SLINC_5772; cob(I)alamin adenosyltransferase: SLINC_2115.
* 1-(5'-Phosphoribosyl)-5-amino-4-imidazolecarboxamide <=> 5-Amino-4-imidazolecarboxyamide. 1-(5'-Phosphoribosyl)-5-amino-4-imidazolecarboxamide + Diphosphate <=> 5-Amino-4-imidazolecarboxyamide + 5-Phospho-alpha-D-ribose 1-diphosphate (R04378, EC 2.4.2.7). Catalysed by adenine phosphoribosyltransferase: SLINC_1699.
* Hypoxanthine <=> Adenine. Adenine + H2O <=> Hypoxanthine + Ammonia (R01244, EC 3.5.4.2). Catalysed by adenine deaminase: SLINC_2939.
* Hypoxanthine <=> Deoxyinosine. Deoxyinosine + Orthophosphate <=> Hypoxanthine + 2-Deoxy-D-ribose 1-phosphate (R02748, EC 2.4.2.1). Catalysed by purine-nucleoside phosphorylase: SLINC_5301.
